Oscillatoria-nigro-viridis (paromita98/RECONSTRUCTION-OF-GENOME-SCALE-METABOLIC-MODEL): lupulone and humulone biosynthesis
Organism: an organism or community that the file does not name
3 reactions and 1 gene.

1. Acetate:CoA ligase (AMP-forming) (rxn00175_c0), EC 6.2.1.1
   ATP + CoA + Acetate → PPi + H+ + AMP + Acetyl-CoA  (cytosol)
   Genes: NC_019729_1_1915215_1913272
   KEGG R00235; MetaNetX MNXR95413

2. ATP:acetate adenylyltransferase (rxn00226_c0), EC 6.2.1.1
   ATP + Acetate → PPi + Acetyl adenylate  (cytosol)
   Genes: NC_019729_1_1915215_1913272
   KEGG R00316; MetaNetX MNXR105307

3. acetyl adenylate:CoA acetyltransferase (rxn00176_c0), EC 6.2.1.1
   CoA + Acetyl adenylate → H+ + AMP + Acetyl-CoA  (cytosol)
   Genes: NC_019729_1_1915215_1913272
   KEGG R00236; MetaNetX MNXR105304